Vitamin B12 metabolism in Enterococcus faecium UAA715
Subsystem of AGORA2 Enterococcus faecium UAA715, a genome-scale metabolic model of Enterococcus faecium UAA715, version 2.01. It holds 6 reactions.

1. Cobinamide adenyltransferase, EC 2.5.1.17
   ATP + Cobinamide + H+ ⇌ Adenosyl cobinamide + triphosphate(5-)  (cytosol)
   MetaNetX MNXR81868

2. Adenosyl cobinamide kinase, EC 2.7.1.156
   Adenosyl cobinamide + ATP → Adenosyl cobinamide phosphate + ADP + H+  (cytosol)
   MetaNetX MNXR81559

3. Adenosyl cobinamide phosphate guanyltransferase, EC 2.7.1.156
   Adenosyl cobinamide phosphate + GTP + H+ → Adenosine-GDP-cobinamide + Diphosphate  (cytosol)
   MetaNetX MNXR356

4. Adenosylcobalamin 5-phosphate synthase, EC 3.1.3.73
   Adenosine-GDP-cobinamide + N1-(alpha-D-ribosyl)-5,6-dimethylbenzimidazole → Adenosylcobalamin + GMP + H+  (cytosol)
   MetaNetX MNXR81563

5. Oxygen Independent coproporphyrinogen-III oxidase, EC 1.3.99.22
   2 S-Adenosyl-L-methionine + Coproporphyrinogen III → 2 CO2 + 2 5-Deoxyadenosine + 2 L-methionine + Protoporphyrinogen IX  (cytosol)
   MetaNetX MNXR1273

6. alpha-ribazole 5-phosphate phosphatase, EC 3.1.3.-
   N1-(5-Phospho-alpha-D-ribosyl)-5,6-dimethylbenzimidazole + H2O → phosphate + N1-(alpha-D-ribosyl)-5,6-dimethylbenzimidazole  (cytosol)
   MetaNetX MNXR4671